Valine, leucine and isoleucine degradation in an organism or community that the file does not name
Subsystem of SRR9220161.asm1 (Gibbons-Lab/2021_microbiome_course_data), a genome-scale metabolic model of an organism or community that the file does not name. It holds 12 reactions and 17 genes.
The model file names no subsystems; reactions are grouped by the subsystem or pathway that their identifiers have in BiGG, VMH, KEGG or MetaCyc, so a group may be only a fragment of its pathway.

1. Methylcrotonoyl-CoA carboxylase (MCCC), EC 6.4.1.4
   3-Methylbut-2-enoyl-CoA + ATP + Bicarbonate => 3-Methylglutaconyl-CoA + ADP + H+ + Phosphate  (cytosol)
   Genes: k141_152_19

2. Methylglutaconyl-CoA hydratase (MGCH), EC 4.2.1.18
   3-Methylglutaconyl-CoA + H2O <=> Hydroxymethylglutaryl CoA  (cytosol)
   Genes: k141_62_5 or k141_93_78

3. MCTC_1
   3-Methylbut-2-enoyl-CoA + ATP + Bicarbonate => 3-Methylglutaconyl-CoA + ADP + Phosphate + H+  (cytosol)
   Genes: k141_77_61

4. 2-oxoisovalerate dehydrogenase (acylating; 4-methyl-2-oxopentaoate) (OIVD1r), EC 1.2.1.25
   4-Methyl-2-oxopentanoate + CoA + NAD+ <=> CO2 + Isovaleryl-CoA + NADH  (cytosol)
   Genes: (k141_192_160 and k141_234_3) or (k141_234_3 and k141_251_22) or (k141_251_21 and k141_251_22)

5. 2-oxoisovalerate dehydrogenase (acylating; 3-methyl-2-oxobutanoate) (OIVD2), EC 1.2.1.25
   3-Methyl-2-oxobutanoate + CoA + NAD+ => CO2 + Isobutyryl-CoA + NADH  (cytosol)
   Genes: (k141_192_160 and k141_234_3) or (k141_234_3 and k141_251_22) or (k141_251_21 and k141_251_22)

6. R02661 (FADE233)
   FAD + Isobutyryl-CoA <=> 2-Methylprop-2-enoyl-CoA + FADH2  (cytosol)
   Genes: k141_209_1

7. 3-hydroxyacyl-CoA dehydratase (3-hydroxyisobutyryl-CoA) (mitochondria) (ECOAH12), EC 4.2.1.17
   2-Methylprop-2-enoyl-CoA + H2O => (S)-3-Hydroxyisobutyryl-CoA  (cytosol)
   Genes: k141_279_75 or k141_62_5 or k141_93_78

8. 2-oxoisovalerate dehydrogenase (acylating; 3-methyl-2-oxopentanoate) (OIVD3), EC 1.2.1.25
   (S)-3-Methyl-2-oxopentanoate + CoA + NAD+ => 2-Methylbutanoyl-CoA + CO2 + NADH  (cytosol)
   Genes: (k141_192_160 and k141_234_3) or (k141_234_3 and k141_251_22) or (k141_251_21 and k141_251_22)

9. 2-oxoisovalerate dehydrogenase (acylating; 3-methyl-2-oxopentanoate) (ACOADH1), EC 1.3.99.3
   2-Methylbutanoyl-CoA + FAD => Trans-2-Methylbut-2-enoyl-CoA + FADH2  (cytosol)
   Genes: k141_209_1

10. 2 Methylprop 2 enoyl CoA  2 Methylbut 2 enoyl CoA (ECOAH9ir), EC 4.2.1.17
   Trans-2-Methylbut-2-enoyl-CoA + H2O => (S)-3-Hydroxy-2-methylbutyryl-CoA  (cytosol)
   Genes: k141_26_6 or k141_279_75 or k141_62_5 or k141_93_78

11. 3 hydroxyacyl CoA dehydrogenase  2 Methylacetoacetyl CoA (HACD9), EC 1.1.1.178, 1.1.1.35
   (S)-3-Hydroxy-2-methylbutyryl-CoA + NAD+ <=> 2-Methyl-3-acetoacetyl-CoA + H+ + NADH  (cytosol)
   Genes: k141_196_52 or k141_77_91 or k141_84_1

12. 2-Methylacetyl-CoA thiolase (MACCOAT), EC 2.3.1.16, 2.3.1.9
   2-Methyl-3-acetoacetyl-CoA + CoA => Acetyl-CoA + Propanoyl-CoA  (cytosol)
   Genes: k141_77_90 or k141_93_158 or k141_93_34

Genes: k141_209_1, k141_279_75, k141_62_5, k141_93_78, k141_26_6, k141_196_52, k141_77_91, k141_84_1, k141_77_90, k141_93_158, k141_93_34, k141_152_19, k141_77_61, k141_192_160, k141_234_3, k141_251_22, k141_251_21